One subsystem of Phenylobacterium-zucineum (paromita98/RECONSTRUCTION-OF-GENOME-SCALE-METABOLIC-MODEL), a genome-scale metabolic model of Phenylobacterium zucineum: 8 reactions and 5 genes.

1. glutathione gamma-glutamylaminopeptidase, EC 3.4.19.13
   H2O + GSH → L-Glutamate + Cys-Gly  (cytosol)
   Genes: NC_011144_1_550067_548661
   KEGG R00494; MetaNetX MNXR100136

2. L-Cysteine hydrogen-sulfide-lyase (deaminating; pyruvate-forming), EC 4.4.1.1, 4.2.1.15
   H2O + L-Cysteine → Pyruvate + H+ + NH3 + H2S  (cytosol)
   Genes: NC_011144_1_1662120_1661029 or NC_011144_1_1838926_1840059 or NC_011144_1_3358402_3359433 or NC_011144_1_67492_68616
   KEGG R00782; MetaNetX MNXR96994

3. L-Cystine L-Cysteine-lyase (deaminating), EC 4.4.1.1, 4.2.1.15
   H2O + L-Cystine ⇌ Pyruvate + NH3 + Thiocysteine  (cytosol)
   Genes: NC_011144_1_1662120_1661029 or NC_011144_1_1838926_1840059 or NC_011144_1_3358402_3359433 or NC_011144_1_67492_68616
   KEGG R02408; MetaNetX MNXR96943

4. Cystathionine L-homocysteine-lyase (deaminating), EC 4.4.1.13, 4.4.1.6, 4.4.1.8
   H2O + Cystathionine → Pyruvate + NH3 + Homocysteine  (cytosol)
   Genes: NC_011144_1_1662120_1661029 or NC_011144_1_1838926_1840059

5. Selenocystathionine L-homocysteine-lyase (deaminating), EC 4.4.1.13, 4.4.1.6, 4.4.1.8
   H2O + Selenocystathionine → Pyruvate + NH3 + Selenohomocysteine  (cytosol)
   Genes: NC_011144_1_1662120_1661029 or NC_011144_1_1838926_1840059
   KEGG R04941; MetaNetX MNXR104316

6. S-Alkyl-L-cysteine alkylthiol-lyase (deaminating), EC 4.4.1.13, 4.4.1.6, 4.4.1.8
   H+ + H2O + S-Alkyl-L-cysteine → Pyruvate + NH3 + Alkyl thiol  (cytosol)
   Genes: NC_011144_1_1662120_1661029 or NC_011144_1_1838926_1840059
   KEGG R02953; MetaNetX MNXR107849

7. RS-CH2-CH(NH3+)COO- thiol-lyase (deaminating), EC 4.4.1.13, 4.4.1.6, 4.4.1.8
   H+ + H2O + S-Aryl-L-cysteine → Pyruvate + NH3 + RSH  (cytosol)
   Genes: NC_011144_1_1662120_1661029 or NC_011144_1_1838926_1840059
   KEGG R03528; MetaNetX MNXR108231

8. L-cystathionine L-homocysteine-lyase (deaminating; pyruvate-forming), EC 4.4.1.13, 4.4.1.6, 4.4.1.8
   H2O + (2R)-2-azaniumyl-4-{[(2R)-2-azaniumyl-2-carboxylatoethyl]sulfanyl}butanoate → Pyruvate + NH3 + Homocysteine  (cytosol)
   Genes: NC_011144_1_1662120_1661029 or NC_011144_1_1838926_1840059

Genes: NC_011144_1_550067_548661, NC_011144_1_1662120_1661029, NC_011144_1_1838926_1840059, NC_011144_1_3358402_3359433, NC_011144_1_67492_68616

Subsystem: felinine and 3-methyl-3-sulfanylbutan-1-ol biosynthesis